AGORA2 Parabacteroides distasonis CL03T12C09: Purine catabolism
Organism: Parabacteroides distasonis CL03T12C09
18 reactions and 23 genes.
Reactions are grouped by the subsystem they have in other AGORA2 strains.

1. 5aizc decarboxylase (5AIZCDC), EC 4.1.1.21
   5-amino-1-(5-phospho-D-ribosyl)imidazole-4-carboxylate + proton → 5-amino-1-(5-phospho-D-ribosyl)imidazole + Carbon dioxide  (cytoplasm)
   Genes: (unknown gene and HMPREF1075_RS15970) or HMPREF1075_RS15970

2. 5-Hydroxyisourate amidohydrolase (5HISAH)
   5-Hydroxyisourate + Water ⇌ 5-Hydroxy-2-oxo-4-ureido-2,5-dihydro-1H-imidazole-5-carboxylate + proton  (cytoplasm)
   Genes: HMPREF1075_RS06720 or WP_005856521.1

3. 2-oxo-4-hydroxy-4-carboxy-5-ureidoimidazoline decarboxylase (ALLTNS), EC 4.1.1.97
   5-Hydroxy-2-oxo-4-ureido-2,5-dihydro-1H-imidazole-5-carboxylate + proton → Allantoin + Carbon dioxide  (cytoplasm)
   Genes: WP_005856989.1

4. adenosine hydrolase (ADNUC), EC 3.2.2.8
   Adenosine + Water → Adenine + D-ribose  (cytoplasm)
   Genes: HMPREF1075_RS10920 or WP_005860790.1 or HMPREF1075_RS17880

5. Purine-Nucleoside Phosphorylase (Deoxyadenosine) (PUNP2), EC 2.4.2.1
   2-deoxyadenosine + hydrogenphosphate ⇌ 2-Deoxy-D-ribose 1-phosphate + Adenine  (cytoplasm)
   Genes: HMPREF1075_RS01505 or HMPREF1075_RS07795 or WP_005856965.1

6. Purine-Nucleoside Phosphorylase (Deoxyguanosine) (PUNP4), EC 2.4.2.1, 2.4.2.4
   Deoxyguanosine + hydrogenphosphate ⇌ 2-Deoxy-D-ribose 1-phosphate + Guanine  (cytoplasm)
   Genes: HMPREF1075_RS07795 or HMPREF1075_RS01505 or WP_005856965.1

7. Purine-Nucleoside Phosphorylase (Deoxyinosine) (PUNP6), EC 2.4.2.1, 2.4.2.4
   Deoxyinosine + hydrogenphosphate ⇌ 2-Deoxy-D-ribose 1-phosphate + Hypoxanthine  (cytoplasm)
   Genes: HMPREF1075_RS07795 or HMPREF1075_RS01505 or WP_005856965.1

8. Purine-Nucleoside Phosphorylase (Inosine) (PUNP5), EC 2.4.2.1, 2.4.2.15
   Inosine + hydrogenphosphate ⇌ Hypoxanthine + alpha-D-Ribose 1-phosphate  (cytoplasm)
   Genes: HMPREF1075_RS01505 or HMPREF1075_RS07795 or WP_005856965.1 or nadC [WP_005854425.1]

9. Purine nucleoside:orthophosphate ribosyltransferase (PNSDOPRT)
   Nebularine + hydrogenphosphate ⇌ Purine + alpha-D-Ribose 1-phosphate  (cytoplasm)
   Genes: WP_005856965.1

10. Purine-Nucleoside Phosphorylase (Guanosine) (PUNP3), EC 2.4.2.1, 2.4.2.15
   Guanosine + hydrogenphosphate ⇌ Guanine + alpha-D-Ribose 1-phosphate  (cytoplasm)
   Genes: HMPREF1075_RS07795 or HMPREF1075_RS01505 or WP_005856965.1 or nadC [WP_005854425.1]

11. Guanine Deaminase (GUAD), EC 3.5.4.3
   Guanine + Water + proton → Ammonium + Xanthine  (cytoplasm)
   Genes: HMPREF1075_RS07580 or WP_010182981.1

12. xanthine phosphoribosyltransferase (XPPT), EC 2.4.2.22, 2.4.2.8
   5-Phospho-alpha-D-ribose 1-diphosphate + Xanthine → Diphosphate + Xanthosine 5-phosphate  (cytoplasm)
   Genes: 999416.3.1086.peg

13. Xanthine phosphoribosyltransferase, reversible (XPPTr), EC 2.4.2.22, 2.4.2.8
   Diphosphate + Xanthosine 5-phosphate ⇌ 5-Phospho-alpha-D-ribose 1-diphosphate + Xanthine  (cytoplasm)
   Genes: HMPREF1075_RS02585 or xpt [WP_005855972.1] or HMPREF1075_RS05360

14. Xanthine:Oxygen Oxidoreductase (r0504), EC 1.17.3.2
   Water + O2 + Xanthine → Hydrogen peroxide + Urate  (cytoplasm)
   Genes: WP_005859650.1

15. dGTP:depurinated-DNA purine transferase (DPPT)
   dGTP + Depurinated DNA + 4 proton ⇌ Dna-Containing-Guanine + Deoxyribose triphosphate  (cytoplasm)
   Genes: HMPREF1075_RS06975 or WP_005856634.1

16. 5-Nucleotidase (IMP) (NTD11), EC 3.1.3.5, 3.1.3.99
   Water + IMP → Inosine + hydrogenphosphate  (cytoplasm)
   Genes: HMPREF1075_RS03195 or HMPREF1075_RS05995

17. 5-Ureido-4-imidazole carboxylate hydrolase (UICH)
   5-Ureido-4-imidazole carboxylate + Water + 2 proton ⇌ 4-Amino-5-imidazolecarboxylic acid + Carbon dioxide + Ammonium  (cytoplasm)
   Genes: HMPREF1075_RS07340

18. Ureidoglycine aminohydrolase (URDGLYAH), EC 3.5.3.26
   Water + Ureidoglycine ⇌ Ammonium + (-)-Ureidoglycolate  (cytoplasm)
   Genes: HMPREF1075_RS07340

Genes: HMPREF1075_RS15970, HMPREF1075_RS06720, WP_005856521.1, HMPREF1075_RS10920, WP_005860790.1, HMPREF1075_RS17880, WP_005856989.1, HMPREF1075_RS06975, WP_005856634.1, HMPREF1075_RS07580, WP_010182981.1, HMPREF1075_RS03195, HMPREF1075_RS05995, WP_005856965.1, HMPREF1075_RS01505, HMPREF1075_RS07795, nadC, HMPREF1075_RS07340, 999416.3.1086.peg, HMPREF1075_RS02585, xpt, HMPREF1075_RS05360, WP_005859650.1